# Nucleotide metabolism - Virgibacillus salarius
KEGG pathway vss01232
Organism: Virgibacillus salarius (Prokaryotes > Bacteria > Bacilli > Virgibacillus)
Projected from a reference pathway through KEGG orthologs, so not all of it need apply to this organism.
Only part of this genome's gene assignments is listed here.
Class: Pathway map

[Deoxyribonucleotide biosynthesis, ADP/GDP/CDP/UDP => dATP/dGTP/dCTP/dUTP (module M00053, partly present)]
1) ADP => dADP. Reaction R02017.
2) dADP <=> dATP. ATP + dADP <=> ADP + dATP (R01137, EC 2.7.4.6). Catalysed by nucleoside-diphosphate kinase: ndk (PD280_16140).
3) New starting compound: GDP => dGDP. Reaction R02019.
4) dGDP <=> dGTP. ATP + dGDP <=> ADP + dGTP (R01857, EC 2.7.4.6). Catalysed by nucleoside-diphosphate kinase: ndk.
5) New starting compound: CDP => dCDP. Reaction R02024.
6) dCDP <=> dCTP. ATP + dCDP <=> ADP + dCTP (R02326, EC 2.7.4.6). Catalysed by nucleoside-diphosphate kinase: ndk.
7) New starting compound: UDP <=> dUDP. Reaction R02018.
8) dUDP <=> dUTP. ATP + dUDP <=> ADP + dUTP (R02331, EC 2.7.4.6). Catalysed by nucleoside-diphosphate kinase: ndk.

[Adenine ribonucleotide degradation, AMP => Urate (module M00958, partly present)]
1) AMP => IMP. Reaction R00181.
2) IMP => Inosine. IMP + H2O <=> Inosine + Orthophosphate (R01126, EC 3.1.3.5). Catalysed by 5'/3'-nucleotidase: surE (PD280_04690).
3) From the substrate of step 1: AMP => Adenosine. AMP + H2O <=> Adenosine + Orthophosphate (R00183, EC 3.1.3.5). Catalysed by 5'/3'-nucleotidase: surE.
4) Adenosine => Inosine. Adenosine + H2O <=> Inosine + Ammonia (R01560, EC 3.5.4.4). Catalysed by purine-nucleoside/S-methyl-5'-thioadenosine phosphorylase / adenosine deaminase: pgeF (PD280_18520).
5) Inosine <=> Hypoxanthine. Inosine + Orthophosphate <=> Hypoxanthine + alpha-D-Ribose 1-phosphate (R01863, EC 2.4.2.1). Catalysed by purine-nucleoside/S-methyl-5'-thioadenosine phosphorylase / adenosine deaminase: pgeF.
6) Hypoxanthine => Xanthine. Reaction R01768 or R01769.
7) Xanthine => Urate. Reaction R02103 or R02107.

[Guanine ribonucleotide biosynthesis, IMP => GDP,GTP (module M00050, partly present)]
1) IMP => Xanthosine 5'-phosphate. IMP + NAD+ + H2O <=> Xanthosine 5'-phosphate + NADH + H+ (R01130, EC 1.1.1.205). Catalysed by IMP dehydrogenase: guaB (PD280_06475).
2) Xanthosine 5'-phosphate => GMP. Reaction R01230 or R01231.
3) GMP <=> GDP. ATP + GMP <=> ADP + GDP (R00332, EC 2.7.4.8). Catalysed by guanylate kinase: gmk (PD280_18355).
4) GDP <=> GTP. ATP + GDP <=> ADP + GTP (R00330, EC 2.7.4.6). Catalysed by nucleoside-diphosphate kinase: ndk.

[Pyrimidine ribonucleotide biosynthesis, UMP => UDP/UTP,CDP/CTP (module M00052, partly present)]
1) UMP <=> UDP. ATP + UMP <=> ADP + UDP (R00158, EC 2.7.4.22). Catalysed by uridylate kinase: pyrH (PD280_17905).
2) UDP <=> UTP. ATP + UDP <=> ADP + UTP (R00156, EC 2.7.4.6). Catalysed by nucleoside-diphosphate kinase: ndk.
3) UTP => CTP. Reaction R00571 or R00573.
4) CTP <=> CDP. ATP + CDP <=> ADP + CTP (R00570, EC 2.7.4.6). Catalysed by nucleoside-diphosphate kinase: ndk.

[Adenine ribonucleotide biosynthesis, IMP => ADP,ATP (module M00049, partly present)]
1) IMP => N6-(1,2-Dicarboxyethyl)-AMP. Reaction R01135.
2) N6-(1,2-Dicarboxyethyl)-AMP => AMP. N6-(1,2-Dicarboxyethyl)-AMP <=> Fumarate + AMP (R01083, EC 4.3.2.2). Catalysed by adenylosuccinate lyase: purB (PD280_01125).
3) AMP <=> ADP. Reaction R00127 or R00333.
4) ADP <=> ATP. ATP + NDP <=> ADP + Nucleoside triphosphate (R00331, EC 2.7.4.6). Catalysed by nucleoside-diphosphate kinase: ndk.

[Guanine ribonucleotide degradation, GMP => Urate (module M00959, partly present)]
1) GMP => Guanosine. GMP + H2O <=> Guanosine + Orthophosphate (R01227, EC 3.1.3.5). Catalysed by 5'/3'-nucleotidase: surE.
2) Guanosine <=> Guanine. Guanosine + Orthophosphate <=> Guanine + alpha-D-Ribose 1-phosphate (R02147, EC 2.4.2.1). Catalysed by purine-nucleoside/S-methyl-5'-thioadenosine phosphorylase / adenosine deaminase: pgeF.
3) Guanine => Xanthine. Reaction R01676.
4) Xanthine => Urate. Reaction R02103 or R02107.

[Further reactions]
* dTMP => dTDP. ATP + dTMP <=> ADP + dTDP (R02094, EC 2.7.4.9). Catalysed by dTMP kinase: tmk (PD280_05790).
* dTDP <=> dTTP. ATP + dTDP <=> ADP + dTTP (R02093, EC 2.7.4.6). Catalysed by nucleoside-diphosphate kinase: ndk.
* Hypoxanthine => IMP. IMP + Diphosphate <=> Hypoxanthine + 5-Phospho-alpha-D-ribose 1-diphosphate (R01132, EC 2.4.2.8). Catalysed by hypoxanthine phosphoribosyltransferase: hpt (PD280_05565).
* Deoxyguanosine => dGMP. ATP + Deoxyguanosine <=> ADP + dGMP (R01967, EC 2.7.1.113). Catalysed by deoxyguanosine kinase: PD280_06350.
* dGMP => Deoxyguanosine. dGMP + H2O <=> Deoxyguanosine + Orthophosphate (R01968, EC 3.1.3.5). Catalysed by 5'/3'-nucleotidase: surE.
* Guanine => GMP. GMP + Diphosphate <=> Guanine + 5-Phospho-alpha-D-ribose 1-diphosphate (R01229, EC 2.4.2.22, 2.4.2.8). Catalysed by hypoxanthine phosphoribosyltransferase: hpt; xanthine phosphoribosyltransferase: PD280_21765.
* dGMP <=> dGDP. ATP + dGMP <=> ADP + dGDP (R02090, EC 2.7.4.8). Catalysed by guanylate kinase: gmk.
* Uracil => UMP. UMP + Diphosphate <=> Uracil + 5-Phospho-alpha-D-ribose 1-diphosphate (R00966, EC 2.4.2.9). Catalysed by uracil phosphoribosyltransferase: upp (PD280_09540); pyrimidine operon attenuation protein / uracil phosphoribosyltransferase: pyrR (PD280_18440).
* UMP => Uridine. UMP + H2O <=> Uridine + Orthophosphate (R00963, EC 3.1.3.5). Catalysed by 5'/3'-nucleotidase: surE.
* Uridine => UMP. ATP + Uridine <=> ADP + UMP (R00964, EC 2.7.1.48). Catalysed by uridine kinase: udk (PD280_14875).
* Uridine => UMP. GTP + Uridine <=> GDP + UMP (R00968, EC 2.7.1.48). Catalysed by uridine kinase: udk.
* Uridine <=> Uracil. Uridine + Orthophosphate <=> Uracil + alpha-D-Ribose 1-phosphate (R01876, EC 2.4.2.2). Catalysed by pyrimidine-nucleoside phosphorylase: PD280_15840.
* CMP => Cytidine. CMP + H2O <=> Cytidine + Orthophosphate (R00511, EC 3.1.3.5). Catalysed by 5'/3'-nucleotidase: surE.
* Cytidine => CMP. ATP + Cytidine <=> ADP + CMP (R00513, EC 2.7.1.48). Catalysed by uridine kinase: udk.
* CMP <=> CDP. ATP + CMP <=> ADP + CDP (R00512, EC 2.7.4.25). Catalysed by CMP/dCMP kinase: cmk (PD280_16060).
* Cytidine => CMP. GTP + Cytidine <=> GDP + CMP (R00517, EC 2.7.1.48). Catalysed by uridine kinase: udk.
* Cytidine => Uridine. Cytidine + H2O <=> Uridine + Ammonia (R01878, EC 3.5.4.5). Catalysed by cytidine deaminase: PD280_16340.
* Cytidine <=> Cytosine. Cytidine + Orthophosphate <=> Cytosine + alpha-D-Ribose 1-phosphate (R02296, EC 2.4.2.2). Catalysed by pyrimidine-nucleoside phosphorylase: PD280_15840.
* dUMP => dUDP. ATP + dUMP <=> ADP + dUDP (R02098, EC 2.7.4.9). Catalysed by dTMP kinase: tmk.
* dUMP => Deoxyuridine. dUMP + H2O <=> Deoxyuridine + Orthophosphate (R02102, EC 3.1.3.5). Catalysed by 5'/3'-nucleotidase: surE.
* dCMP => Deoxycytidine. dCMP + H2O <=> Deoxycytidine + Orthophosphate (R01664, EC 3.1.3.5). Catalysed by 5'/3'-nucleotidase: surE.
* Deoxycytidine => dCMP. ATP + Deoxycytidine <=> ADP + dCMP (R01666, EC 2.7.1.74). Catalysed by deoxyadenosine/deoxycytidine kinase: PD280_06355.
* dCMP <=> dCDP. ATP + dCMP <=> ADP + dCDP (R01665, EC 2.7.4.25). Catalysed by CMP/dCMP kinase: cmk.
* Deoxycytidine => Deoxyuridine. Deoxycytidine + H2O <=> Deoxyuridine + Ammonia (R02485, EC 3.5.4.5). Catalysed by cytidine deaminase: PD280_16340.
* dTMP => Thymidine. dTMP + H2O <=> Thymidine + Orthophosphate (R01569, EC 3.1.3.5). Catalysed by 5'/3'-nucleotidase: surE.
* Thymidine <=> Thymine. Thymidine + Orthophosphate <=> Thymine + 2-Deoxy-D-ribose 1-phosphate (R01570, EC 2.4.2.2). Catalysed by pyrimidine-nucleoside phosphorylase: PD280_15840.
* Adenosine <=> Adenine. Adenosine + Orthophosphate <=> Adenine + alpha-D-Ribose 1-phosphate (R01561, EC 2.4.2.1). Catalysed by purine-nucleoside/S-methyl-5'-thioadenosine phosphorylase / adenosine deaminase: pgeF.
* Xanthine => Xanthosine 5'-phosphate. Xanthosine 5'-phosphate + Diphosphate <=> Xanthine + 5-Phospho-alpha-D-ribose 1-diphosphate (R02142, EC 2.4.2.22, 2.4.2.8). Catalysed by hypoxanthine phosphoribosyltransferase: hpt; xanthine phosphoribosyltransferase: PD280_21765.
* Xanthosine 5'-phosphate => Xanthosine. Xanthosine 5'-phosphate + H2O <=> Xanthosine + Orthophosphate (R02719, EC 3.1.3.5). Catalysed by 5'/3'-nucleotidase: surE.
* XTP => Xanthosine 5'-phosphate. XTP + H2O <=> Xanthosine 5'-phosphate + Diphosphate (R02720, EC 3.6.1.66). Catalysed by XTP/dITP diphosphohydrolase: PD280_14345.
* dIDP <=> dITP. ATP + dIDP <=> ADP + dITP (R03530, EC 2.7.4.6). Catalysed by nucleoside-diphosphate kinase: ndk.
* dITP => 2'-Deoxyinosine 5'-phosphate. dITP + H2O <=> 2'-Deoxyinosine 5'-phosphate + Diphosphate (R03531, EC 3.6.1.66). Catalysed by XTP/dITP diphosphohydrolase: PD280_14345.
* 2'-Deoxyinosine 5'-phosphate => Deoxyinosine. 2'-Deoxyinosine 5'-phosphate + H2O <=> Deoxyinosine + Orthophosphate (R12958, EC 3.1.3.5). Catalysed by 5'/3'-nucleotidase: surE.
* XTP => XDP. XTP + H2O <=> XDP + Orthophosphate (R12589, EC 3.6.1.73). Catalysed by inosine/xanthosine triphosphatase: PD280_13625.
* ITP => IDP. ITP + H2O <=> IDP + Orthophosphate (R00719, EC 3.6.1.73). Catalysed by inosine/xanthosine triphosphatase: PD280_13625.
* IDP <=> ITP. ATP + IDP <=> ADP + ITP (R00722, EC 2.7.4.6). Catalysed by nucleoside-diphosphate kinase: ndk.
* dAMP => Deoxyadenosine. dAMP + H2O <=> Deoxyadenosine + Orthophosphate (R02088, EC 3.1.3.5). Catalysed by 5'/3'-nucleotidase: surE.
* Deoxyadenosine => dAMP. ATP + Deoxyadenosine <=> ADP + dAMP (R02089, EC 2.7.1.76). Catalysed by deoxyadenosine/deoxycytidine kinase: PD280_06355.
